Pathway: Nicotinate and nicotinamide metabolism - Ralstonia solanacearum Po82
KEGG pathway rsn00760
Organism: Ralstonia solanacearum Po82 (Prokaryotes > Bacteria > Betaproteobacteria > Ralstonia)
Projected from a reference pathway through KEGG orthologs, so not all of it need apply to this organism.
Class: Metabolism > Metabolism of cofactors and vitamins

[NAD biosynthesis, aspartate => quinolinate => NAD (module M00115, complete in this genome)]
1) L-Aspartate => Iminoaspartate. L-Aspartate + Oxygen <=> Iminoaspartate + Hydrogen peroxide (R00481, EC 1.4.3.16). Catalysed by L-aspartate oxidase: nadB1 (RSPO_c01000), nadB2 (RSPO_m00732). Alternatively: L-Aspartate + NAD+ <=> Iminoaspartate + NADH + H+ (R07410, EC 1.4.1.21). Catalysed by aspartate dehydrogenase: nadX (RSPO_m01055). Alternatively: L-Aspartate + NADP+ <=> Iminoaspartate + NADPH + H+ (R07407, EC 1.4.1.21). Catalysed by aspartate dehydrogenase: nadX.
2) Iminoaspartate => Quinolinate. Quinolinate + 2 H2O + Orthophosphate <=> Iminoaspartate + Glycerone phosphate (R04292, EC 2.5.1.72). Catalysed by quinolinate synthase: nadA (RSPO_c00998).
3) Quinolinate => Nicotinate D-ribonucleotide. Nicotinate D-ribonucleotide + Diphosphate + CO2 <=> Quinolinate + 5-Phospho-alpha-D-ribose 1-diphosphate (R03348, EC 2.4.2.19). Catalysed by nicotinate-nucleotide pyrophosphorylase (carboxylating): nadC (RSPO_c00999).
4) Nicotinate D-ribonucleotide <=> Deamino-NAD+. ATP + Nicotinate D-ribonucleotide <=> Diphosphate + Deamino-NAD+ (R03005, EC 2.7.7.1, 2.7.7.18). Catalysed by nicotinate-nucleotide adenylyltransferase: nadD (RSPO_c01241); bifunctional NMN adenylyltransferase/nudix hydrolase: nadR (RSPO_m01153).
5) Deamino-NAD+ => NAD+. ATP + Deamino-NAD+ + L-Glutamine + H2O <=> AMP + Diphosphate + NAD+ + L-Glutamate (R00257, EC 6.3.5.1). Catalysed by NAD+ synthase (glutamine-hydrolysing): nadE (RSPO_c01109).

[Further reactions]
- Succinate semialdehyde => Succinate. Succinate semialdehyde + NAD+ + H2O <=> Succinate + NADH + H+ (R00713, EC 1.2.1.16). Catalysed by succinate-semialdehyde dehydrogenase / glutarate-semialdehyde dehydrogenase: RSPO_m01601, gabD1 (RSPO_c02659), RSPO_c03335, gabD2 (RSPO_m01313).
- Succinate semialdehyde => Succinate. Succinate semialdehyde + NADP+ + H2O <=> Succinate + NADPH + H+ (R00714, EC 1.2.1.16, 1.2.1.79). Catalysed by succinate-semialdehyde dehydrogenase / glutarate-semialdehyde dehydrogenase: RSPO_m01601, gabD1, RSPO_c03335, gabD2.
- Nicotinate D-ribonucleotide <=> Nicotinate. Nicotinate D-ribonucleotide + Diphosphate + ADP + Orthophosphate <=> Nicotinate + 5-Phospho-alpha-D-ribose 1-diphosphate + ATP + H2O + H+ (R01724, EC 6.3.4.21). Catalysed by nicotinate phosphoribosyltransferase: pncB (RSPO_c02338).
- Nicotinate D-ribonucleotide => Nicotinate D-ribonucleoside. Nicotinate D-ribonucleotide + H2O <=> Nicotinate D-ribonucleoside + Orthophosphate (R03346, EC 3.1.3.5). Catalysed by 5'/3'-nucleotidase: surE (RSPO_c02165).
- Nicotinamide => Nicotinate. Nicotinamide + H2O <=> Nicotinate + Ammonia (R01268, EC 3.5.1.19). Catalysed by nicotinamidase/pyrazinamidase: pncA (RSPO_c01796).
- Nicotinamide D-ribonucleotide <=> NAD+. ATP + Nicotinamide D-ribonucleotide <=> Diphosphate + NAD+ (R00137, EC 2.7.7.1, 2.7.7.18). Catalysed by nicotinate-nucleotide adenylyltransferase: nadD; bifunctional NMN adenylyltransferase/nudix hydrolase: nadR.
- NAD+ => NADP+. ATP + NAD+ <=> ADP + NADP+ (R00104, EC 2.7.1.23). Catalysed by NAD+ kinase: ppnK (RSPO_c00851).
- NAD+ => Nicotinamide. NAD+ + Histone N6-acetyl-L-lysine + H2O <=> Nicotinamide + Histone-L-lysine + O-Acetyl-ADP-ribose + H+ (R10633, EC 2.3.1.286). Catalysed by NAD-dependent protein deacetylase/lipoamidase: npdA (RSPO_c02138).
- NAD+ => Nicotinamide. NAD+ + Protein N6-acetyl-L-lysine + H2O <=> Nicotinamide + Protein lysine + O-Acetyl-ADP-ribose + H+ (R10634, EC 2.3.1.286). Catalysed by NAD-dependent protein deacetylase/lipoamidase: npdA.
- NAD+ <=> NADP+. NADPH + NAD+ + H+ <=> NADP+ + NADH + H+ (R13176, EC 7.1.1.1). Catalysed by proton-translocating NAD(P)+ transhydrogenase subunit alpha: pntAb (RSPO_c00768), pntAa (RSPO_c00771); proton-translocating NAD(P)+ transhydrogenase subunit beta: pntB (RSPO_c00769).
- Nicotinamide D-ribonucleotide <=> Nicotinamide. Nicotinamide D-ribonucleotide + Diphosphate <=> Nicotinamide + 5-Phospho-alpha-D-ribose 1-diphosphate (R01271, EC 2.4.2.12). Catalysed by nicotinamide phosphoribosyltransferase: pncB (RSPO_m01154).
- Nicotinamide D-ribonucleotide => Nicotinate D-ribonucleotide. Nicotinamide D-ribonucleotide + H2O <=> Nicotinate D-ribonucleotide + Ammonia (R02322, EC 3.5.1.42). Catalysed by nicotinamide-nucleotide amidase: cinA (RSPO_c00739).
- Nicotinamide D-ribonucleotide => Nicotinamide-beta-riboside. Nicotinamide D-ribonucleotide + H2O <=> Nicotinamide-beta-riboside + Orthophosphate (R02323, EC 3.1.3.5). Catalysed by 5'/3'-nucleotidase: surE.

[Modules complete in this genome]
- NAD biosynthesis, aspartate => quinolinate => NAD (M00115)
